SRR9222072.asm1 (Gibbons-Lab/2021_microbiome_course_data): genome-scale metabolic model of an organism or community that the file does not name
File SRR9222072.asm1.xml.gz in the GitHub repository Gibbons-Lab/2021_microbiome_course_data.
Description: This model was built with CarveMe version 1.5.1

The model has 2330 reactions, 1427 metabolites and 700 genes. Metabolites by compartment: cytosol 901, extracellular space 283, periplasm 243.
The model file names no subsystems; reactions are grouped by the subsystem or pathway that their identifiers have in BiGG, VMH, KEGG or MetaCyc, so a group may be only a fragment of its pathway.

Subsystems (reactions, genes):
- Exchange and demand reactions: 281, 0
- Transport: 182, 160
- Transport, Inner Membrane: 181, 119
- Nucleotide Salvage Pathway: 121, 60
- Alternate Carbon Metabolism: 112, 96
- Glycerophospholipid metabolism: 107, 21
- Cofactor and Prosthetic Group Biosynthesis: 102, 89
- Transport, Outer Membrane Porin: 82, 7
- Transport, extracellular: 54, 43
- Nucleotide Metabolism: 51, 22
- Inorganic Ion Transport and Metabolism: 49, 61
- Amino Acid Metabolism: 36, 17
- Reactions with no subsystem: 36, 24
- Cell Envelope Biosynthesis: 35, 30
- Arginine and proline metabolism: 35, 24
- Transport, Outer Membrane: 33, 0
- Glycolysis / Gluconeogenesis: 30, 44
- Purine and Pyrimidine Biosynthesis: 29, 28
- Murein Recycling: 26, 22
- Valine, leucine, and isoleucine metabolism: 22, 10
- PHAs Metabolism: 22, 1
- Oxidative Phosphorylation: 20, 23
- Cofactor and Prosthetic Group Metabolism: 20, 24
- Transport, ABC system: 19, 10
- Methionine Metabolism: 17, 14
- Carbohydrates and related molecules: 17, 10
- Threonine and Lysine Metabolism: 17, 21
- Tyrosine, Tryptophan, and Phenylalanine Metabolism: 17, 13
- Cysteine Metabolism: 15, 15
- Pyruvate metabolism: 14, 21
- Nitrogen metabolism: 14, 8
- Pentose phosphate pathway: 14, 15
- Nucleotides and nucleic acids: 13, 8
- Starch and sucrose metabolism: 13, 14
- Folate Metabolism: 13, 12
- Alternate Carbon and Nitrogen source, Dipeptide Metabolism: 13, 1
- Secondary transporters: 12, 14
- Purine metabolism: 12, 10
- ATP-driven transport: 12, 14
- Fatty Acid Metabolism: 12, 3
- Butanoate metabolism: 11, 10
- Amino acids and related molecules: 11, 7
- Glycine and Serine Metabolism: 11, 12
- Histidine metabolism: 11, 5
- Carbohydrate Metabolism: 10, 9
- Citric Acid Cycle: 10, 10
- Xenobiotic tolerance: 10, 1
- Murein Biosynthesis: 10, 8
- Fructose and mannose metabolism: 9, 8
- Vitamins and Cofactor Biosynthesis: 8, 5
- Pyrimidine metabolism: 8, 7
- Metabolite Repair: 8, 1
- Membrane Lipid Metabolism: 7, 7
- Alanine and Aspartate Metabolism: 7, 13
- Galactose metabolism: 7, 8
- Folate biosynthesis: 7, 5
- Glutamate metabolism: 7, 13
- Lipid Metabolism: 7, 5
- Glycine, serine and threonine metabolism: 6, 6
- Aromatic Compound degradation: 6, 3
- Transport of unknown mechanism: 6, 1
- Alternate Carbon and Nitrogen source, Amines and Polyamines Metabolism: 6, 2
- NAD Metabolism: 6, 4
- Polyprenyl Metabolism: 6, 3
- Valine, leucine and isoleucine degradation: 6, 2
- Iron uptake and metabolism: 6, 6
- Mannan Metabolism: 6, 0
- Methylglyoxal Metabolism: 5, 10
- Nucleotides: 5, 2
- Lysine metabolism: 5, 2
- Glyoxylate and dicarboxylate metabolism: 5, 6
- Pyrimidine catabolism: 5, 2
- Fatty acid activation: 5, 1
- Terpenoid backbone biosynthesis: 5, 4
- Other Amino Acid Metabolism: 4, 3
- Selenoamino acid metabolism: 4, 2
- Lysine biosynthesis: 4, 5
- Redox Metabolism: 4, 4
- PEP-dependent transporter: 4, 7
- Oxidoreduction of electron transfer metabolites: 4, 6
- Membrane bioenergetics: 4, 5
- Fatty acid synthesis: 4, 6
- Xylan Metabolism: 4, 1
- Anaplerotic Reactions: 4, 4
- Central Metabolism: 3, 2
- Pantothenate and CoA biosynthesis: 3, 1
- Alanine, aspartate and glutamate metabolism: 3, 2
- Energy Production and Conversion: 3, 3
- Purine metabolism (De novo): 3, 4
- Vitamin B12 and protoheme metabolism: 3, 3
- Sulfur metabolism: 3, 2
- Phenylalanine, tyrosine and tryptophan biosynthesis: 3, 2
- Cell Envelope Biosynthesis, Cellulose Metabolism: 3, 1
- Transport, solvent extrusion: 3, 1
- Alternate Carbon, Ascorbate and Aldarate Metabolism: 3, 1
- TCA cycle: 3, 3
- Thiamine metabolism: 3, 1
- Cell Wall/Membrane/Envelope Metabolism: 3, 3
- Fatty Acid Degradation: 2, 1
- Riboflavin metabolism: 2, 4
- Stickland Reaction: 2, 2
- Glycerolipid metabolism: 2, 5
- Tryptophan metabolism: 2, 4
- Ubiquinone and other terpenoid-quinone biosynthesis: 2, 2
- ROS Detoxification: 2, 2
- One carbon pool by folate: 2, 3
- Phosphate and sulfur: 2, 0
- Glucan Metabolism: 2, 1
- Glyoxylate Metabolism: 2, 2
- Glutathione metabolism: 2, 3
- Lipids: 2, 5
- Nitrite metabolism: 2, 2
- Nicotinate and nicotinamide metabolism: 2, 1
- Channel-type facilitator: 2, 6
- Biomass and maintenance functions: 2, 2
- Vitamin B6 metabolism: 2, 1
- Gluconeogenesis: 2, 0
- Phenylalanine metabolism: 2, 1
- Phosphonate and phosphate metabolism: 2, 2
- Inorganic polyphosphates metabolism: 2, 1
- Aminosugar metabolism: 2, 3
- 1 2 Propanediol Catabolism: 1, 0
- Alternate Carbon: 1, 1
- Aromatic Acid Breakdown: 1, 1
- Cofactor and Prosthetic Group Biosynthesis, Thiamine Metabolism: 1, 0
- Aminosugars metabolism: 1, 1
- Vitamins & Cofactor Biosynthesis: 1, 0
- aminophosphonate metabolism: 1, 0
- Coenzymes and prosthetic groups: 1, 1
- IMP Biosynthesis: 1, 2
- Lysine degradation: 1, 0
- Cofactor and Prosthetic Group Biosynthesis, Pantothenate and CoA Biosynthesis: 1, 1
- Pentose and glucuronate interconversions: 1, 2
- Urea cycle/amino group metabolism: 1, 1
- Alternate Carbon and Nitrogen source, Nucleotide Metabolism: 1, 0
- Other function: 1, 1
- Carbon metabolism: 1, 0
- Pyrimidine Biosynthesis: 1, 1
- Methionine Salvage: 1, 0
- Methane metabolism: 1, 4
- Cholesterol metabolism: 1, 4
- Hydrogen production: 1, 3
- Teichoic acid biosynthesis: 1, 2
- Sulfite metabolism: 1, 0
- Citrate cycle (TCA cycle): 1, 1
- Fatty acid elongation: 1, 5
- Laminarine Metabolism: 1, 1
- Photosynthesis: 1, 1
- Propanoate metabolism: 1, 0
- beta-Alanine metabolism: 1, 1
- Respiratory chain: 1, 1
- Other: 1, 0
- ORN transport: 1, 1
- Porphyrin and chlorophyll metabolism: 1, 1
- Aromatic Compounds Degradation, Phenylacetyl CoA Catabolom: 1, 0
- Aromatic Compounds Degradation, Homogentisate pathway: 1, 0
- CoA Biosynthesis: 1, 1
- Translation: 1, 2
- Raffinose Metabolism: 1, 3
- Alternate Carbon source: 1, 1
- Glycogen and sucrose metabolism: 1, 1
- FUM transport: 1, 0
- Thiamin Biosynthesis: 1, 1
- Amino sugar and nucleotide sugar metabolism: 1, 1
- Peptidoglycan Metabolism: 1, 1

Biomass reaction Biomass reaction: 0.000223 10-Formyltetrahydrofolate + 0.513689 L-Alanine + 0.000223 S-Adenosyl-L-methionine + 0.295792 L-Arginine + 0.241055 L-Asparagine + 0.241055 L-Aspartate + 54.1248 ATP + 0.005205 Calcium + 0.005205 Chloride + 0.000576 Coenzyme A + 0.0001 Co2+ + 0.133508 CTP + 0.000709 Copper + 0.09158 L-Cysteine + 0.026166 DATP + 0.027017 DCTP + 0.027017 DGTP + 0.026166 DTTP + 0.000223 Flavin adenine dinucleotide oxidized + 0.006715 Fe2+ + 0.007808 Iron (Fe3+) + 0.26316 L-Glutamine + 0.26316 L-Glutamate + 0.612638 Glycine + 0.215096 GTP + 48.6015 H2O + 0.094738 L-Histidine + 0.290529 L-Isoleucine + 0.195193 Potassium + 0.450531 L-Leucine + 0.343161 L-Lysine + 0.153686 L-Methionine + 0.008675 Magnesium + 0.000223 5,10-Methylenetetrahydrofolate + 0.000691 Manganese + 0.0001 Menaquinol 8 + 0.001831 Nicotinamide adenine dinucleotide + 0.000447 Nicotinamide adenine dinucleotide phosphate + 0.185265 L-Phenylalanine + 0.221055 L-Proline + 0.000223 Pyridoxal 5'-phosphate + 0.000223 Riboflavin C17H20N4O6 + 0.215792 L-Serine + 0.004338 Sulfate + 0.000223 5,6,7,8-Tetrahydrofolate + 0.000223 Thiamine diphosphate + 0.253687 L-Threonine + 0.056843 L-Tryptophan + 0.137896 L-Tyrosine + 0.1 Undecaprenyl-diphospho-N-acetylmuramoyl-(N-acetylglucosamine)-L-ala-D-glu-meso-2,6-diaminopimeloyl-D-ala-D-ala + 0.144104 UTP + 0.423162 L-Valine + 0.000341 Zinc => 53.95 ADP + 53.95 H+ + 53.9457 Phosphate + 0.773903 Diphosphate